Membrane Lipid Metabolism in Peptostreptococcus stomatis DSM 17678
Subsystem of EMBL GEMs Peptostreptococcus stomatis DSM 17678, a genome-scale metabolic model of Peptostreptococcus stomatis DSM 17678. It holds 23 reactions and 6 genes.
The model file names no subsystems; reactions are grouped by the subsystem or pathway that their identifiers have in BiGG, VMH, KEGG or MetaCyc, so a group may be only a fragment of its pathway.

reaction | equation | compartment | EC | gene rule | PMID
ACACT5r: Acetyl-CoA C-acyltransferase (decanoyl-CoA) (r) | 3-Oxododecanoyl-CoA + Coenzyme A => Acetyl-CoA + Decanoyl-CoA (n-C10:0CoA) | cytosol | 2.3.1.9 | - | -
ACACT1r: Acetyl-CoA C-acetyltransferase | 2 Acetyl-CoA <=> Acetoacetyl-CoA + Coenzyme A | cytosol | 2.3.1.9 | - | -
ACACT8r: Acetyl-CoA acyltransferase (hexadecanoyl-CoA), (r) | 3-Oxooctadecanoyl-CoA + Coenzyme A <=> Acetyl-CoA + Palmitoyl-CoA (n-C16:0CoA) | cytosol | - | - | -
ACCOAC: Acetyl-CoA carboxylase | Acetyl-CoA + ATP + Bicarbonate => ADP + H+ + Malonyl-CoA + Phosphate | cytosol | 6.4.1.2 | - | -
MCOATA: Malonyl-CoA-ACP transacylase | Acyl carrier protein + Malonyl-CoA <=> Coenzyme A + Malonyl-[acyl-carrier protein] | cytosol | 2.3.1.86 | HMPREF0634_RS03555 or (acpP and HMPREF0634_RS03555) | -
KAS14: Beta-ketoacyl-ACP synthase | Acetyl-ACP + H+ + Malonyl-[acyl-carrier protein] => Acyl carrier protein + Acetoacetyl-ACP + CO2 | cytosol | 2.3.1.86 | fabF | -
ACOATA: Acetyl-CoA ACP transacylase | Acyl carrier protein + Acetyl-CoA <=> Acetyl-ACP + Coenzyme A | cytosol | 2.3.1.86 | fabF or (acpP and HMPREF0634_RS03540) | -
KAS15: Beta-ketoacyl-ACP synthase (2) | Acetyl-CoA + H+ + Malonyl-[acyl-carrier protein] => Acetoacetyl-ACP + CO2 + Coenzyme A | cytosol | 2.3.1.180 | fabF or HMPREF0634_RS03540 | -
MACPD: Malonyl-ACP decarboxylase | H+ + Malonyl-[acyl-carrier protein] => Acetyl-ACP + CO2 | cytosol | 4.1.1.87 | fabF | -
ACOAD7f: Acyl-CoA dehydrogenase (hexadecanoyl-CoA) | Flavin adenine dinucleotide oxidized + Palmitoyl-CoA (n-C16:0CoA) <=> Flavin adenine dinucleotide reduced + Trans-Hexadec-2-enoyl-CoA | cytosol | 1.3.99.3 | acdB | -
CTECOAI7: 3-cis-2-trans-enoyl-CoA isomerase | Hexadecenoyl-CoA (n-C16:1CoA) <=> Trans-Hexadec-2-enoyl-CoA | cytosol | 5.3.3.8 | - | -
ACOAD4f: Acyl-CoA dehydrogenase (decanoyl-CoA) | Decanoyl-CoA (n-C10:0CoA) + Flavin adenine dinucleotide oxidized <=> Trans-Dec-2-enoyl-CoA + Flavin adenine dinucleotide reduced | cytosol | 1.3.99.3 | acdB | -
ACOAD1f: Acyl-CoA dehydrogenase (butanoyl-CoA) | Butanoyl-CoA + Flavin adenine dinucleotide oxidized <=> Crotonoyl-CoA + Flavin adenine dinucleotide reduced | cytosol | 1.3.99.3 | acdB or HMPREF0634_RS08690 | -
ACOAD2f: Acyl-CoA dehydrogenase (hexanoyl-CoA) | Flavin adenine dinucleotide oxidized + Hexanoyl-CoA (n-C6:0CoA) <=> Flavin adenine dinucleotide reduced + Trans-Hex-2-enoyl-CoA | cytosol | 1.3.99.3 | acdB or HMPREF0634_RS08690 | -
ACOAD3f: Acyl-CoA dehydrogenase (octanoyl-CoA) | Flavin adenine dinucleotide oxidized + Octanoyl-CoA (n-C8:0CoA) <=> Flavin adenine dinucleotide reduced + Trans-Oct-2-enoyl-CoA | cytosol | 1.3.99.3 | acdB | -
ECOAH3: 3-hydroxyacyl-CoA dehydratase (3-hydroxyoctanoyl-CoA) | (S)-3-Hydroxyoctanoyl-CoA <=> H2O + Trans-Oct-2-enoyl-CoA | cytosol | 4.2.1.74 | - | -
ACOAD6f: Acyl-CoA dehydrogenase (tetradecanoyl-CoA) | Flavin adenine dinucleotide oxidized + Tetradecanoyl-CoA (n-C14:0CoA) <=> Flavin adenine dinucleotide reduced + Trans-Tetradec-2-enoyl-CoA | cytosol | 1.3.99.3 | acdB | -
CTECOAI6: 3-cis-2-trans-enoyl-CoA isomerase | Tetradecenoyl-CoA (n-C14:1CoA) <=> Trans-Tetradec-2-enoyl-CoA | cytosol | 5.3.3.8 | - | -
ACOAD8f: Acyl-CoA dehydrogenase (octadecanoyl-CoA) | Flavin adenine dinucleotide oxidized + Stearoyl-CoA (n-C18:0CoA) <=> Flavin adenine dinucleotide reduced + Trans-Octadec-2-enoyl-CoA | cytosol | - | acdB | -
CTECOAI8: 3-cis-2-trans-enoyl-CoA isomerase | Octadecenoyl-CoA (n-C18:1CoA) <=> Trans-Octadec-2-enoyl-CoA | cytosol | 5.3.3.8 | - | -
ECOAH8: 3-hydroxyacyl-CoA dehydratase (3-hydroxyoctadecanoyl-CoA) | (S)-3-Hydroxyoctadecanoyl-CoA <=> H2O + Trans-Octadec-2-enoyl-CoA | cytosol | 4.2.1.134 | - | -
HACD3: 3-hydroxyacyl-CoA dehydrogenase (3-oxooctanoyl-CoA) | 3-Oxooctanoyl-CoA + H+ + Nicotinamide adenine dinucleotide - reduced <=> (S)-3-Hydroxyoctanoyl-CoA + Nicotinamide adenine dinucleotide | cytosol | 1.1.1.35 | - | -
HACD8: 3-hydroxyacyl-CoA dehydrogenase (3-oxooctadecanoyl-CoA), peroxisomal | 3-Oxooctadecanoyl-CoA + H+ + Nicotinamide adenine dinucleotide - reduced <=> (S)-3-Hydroxyoctadecanoyl-CoA + Nicotinamide adenine dinucleotide | cytosol | 1.1.1.35 | - | -

Genes: acdB, HMPREF0634_RS08690, fabF, acpP, HMPREF0634_RS03540, HMPREF0634_RS03555